Lipopolysaccharide Biosynthesis / Recycling in Pseudomonas aeruginosa PAO1
Subsystem of reference_database_1000 (csiro/PLUM), a genome-scale metabolic model of Pseudomonas aeruginosa PAO1. It holds 3 reactions and 2 genes.
The model file names no subsystems; reactions are grouped by the subsystem or pathway that their identifiers have in BiGG, VMH, KEGG or MetaCyc, so a group may be only a fragment of its pathway.

- D-Glycero-D-manno-heptose 1,7-bisphosphate + H2O -> D-Glycero-D-manno-heptose 1-phosphate + Phosphate in the cytosol. D-glycero-D-manno-heptose 1,7-bisphosphate phosphatase, encoded by PA0006.
- 3-Deoxy-D-manno-octulosonate 8-phosphate + H2O -> 3-Deoxy-D-manno-2-octulosonate + Phosphate in the cytosol. 3-deoxy-manno-octulosonate-8-phosphatase (EC 3.1.3.45), encoded by PA4458.
- Undecaprenyl-diphosphate-O-antigene-5x + Undecaprenyl-diphosphate-galactose-rhamnose-mannose-abequose -> Undecaprenyl-diphosphate-O-antigene-6x + H+ + Undecaprenyl diphosphate in the compartment p. O antigen polymerase 5 periplasm, no gene assigned.